# Steroid degradation - Sphingopyxis macrogoltabida EY-1
KEGG pathway smag00984
Organism: Sphingopyxis macrogoltabida EY-1 (Prokaryotes > Bacteria > Alphaproteobacteria > Sphingopyxis)
Genes are placed on KEGG's reference pathway by orthology. The organism may not use every step.
Class: Metabolism > Xenobiotics biodegradation and metabolism

## Reactions
3-[(3aS,4S,5R,7aS)-5-Hydroxy-7a-methyl-1-oxooctahydro-1H-inden-4-yl]-3-oxopropanoyl-CoA => Acetyl-CoA + (3aS,4S,5R,7aS)-5-Hydroxy-7a-methyl-1-oxooctahydro-1H-indene-4-carboxyl-CoA. 3-[(3aS,4S,5R,7aS)-5-Hydroxy-7a-methyl-1-oxooctahydro-1H-inden-4-yl]-3-oxopropanoyl-CoA + CoA <=> (3aS,4S,5R,7aS)-5-Hydroxy-7a-methyl-1-oxooctahydro-1H-indene-4-carboxyl-CoA + Acetyl-CoA (R13479, EC 2.3.1.16). Catalysed by acetyl-CoA acyltransferase: AN936_00480, AN936_01130.
9-Carboxy-6-methyl-3,7-dioxononanoyl-CoA => Acetyl-CoA + 7-Carboxy-4-methyl-5-oxoheptanoyl-CoA. 9-Carboxy-6-methyl-3,7-dioxononanoyl-CoA + CoA <=> 7-Carboxy-4-methyl-5-oxoheptanoyl-CoA + Acetyl-CoA (R13483, EC 2.3.1.16). Catalysed by acetyl-CoA acyltransferase: AN936_00480, AN936_01130.
Delta4-Dafachronic acid => (25S)-3-Oxocholest-4-en-26-oyl-CoA. ATP + Delta4-Dafachronic acid + CoA <=> AMP + Diphosphate + (25S)-3-Oxocholest-4-en-26-oyl-CoA (R10770, EC 6.2.1.42). Catalysed by 3-oxocholest-4-en-26-oate---CoA ligase: AN936_14240, AN936_23785.
(25R)-3-Oxocholest-4-en-26-oate => (25R)-3-Oxocholest-4-en-26-oyl-CoA. (25R)-3-Oxocholest-4-en-26-oate + ATP + CoA <=> (25R)-3-Oxocholest-4-en-26-oyl-CoA + AMP + Diphosphate (R13461, EC 6.2.1.42). Catalysed by 3-oxocholest-4-en-26-oate---CoA ligase: AN936_14240, AN936_23785.
(25R)-3-Oxocholest-4-en-26-oyl-CoA <=> (25S)-3-Oxocholest-4-en-26-oyl-CoA (R13462, EC 5.1.99.4). Catalysed by alpha-methylacyl-CoA racemase: AN936_07985.
3,24-Dioxocholest-4-en-26-oyl-CoA => Propanoyl-CoA + 3-Oxochol-4-en-24-oyl-CoA. 3,24-Dioxocholest-4-en-26-oyl-CoA + CoA <=> 3-Oxochol-4-en-24-oyl-CoA + Propanoyl-CoA (R13467, EC 2.3.1.16). Catalysed by acetyl-CoA acyltransferase: AN936_00480, AN936_01130.
3,22-Dioxochol-4-en-24-oyl-CoA => Acetyl-CoA + 3-Oxopregnene-20-carboxyl-CoA. 3,22-Dioxochol-4-en-24-oyl-CoA + CoA <=> 3-Oxopregnene-20-carboxyl-CoA + Acetyl-CoA (R13471, EC 2.3.1.16). Catalysed by acetyl-CoA acyltransferase: AN936_00480, AN936_01130.
